One subsystem of blankName (saracardoso/Metabolic_Models), a genome-scale metabolic model of Homo sapiens: 4034 reactions and 586 genes (part 18 of 20).

- inositol [extracellular] + 2 Na+ [extracellular] => inositol [cytosol] + 2 Na+ [cytosol]. MAR08912, encoded by SLC5A11 or SLC5A3.
- H+ [extracellular] + inositol [extracellular] => H+ [cytosol] + inositol [cytosol]. MAR09611, encoded by SLC2A13. Closed in the default model.
- ribose [cytosol] <=> ribose [extracellular]. MAR04958, no gene assigned. PMID 15234337.
- H+ [extracellular] + ribose [extracellular] => H+ [cytosol] + ribose [cytosol]. Ribose Transport in via Proton Symporter, no gene assigned. PMID 15234337. Closed in the default model.
- Na+ [extracellular] + thymidine [extracellular] => Na+ [cytosol] + thymidine [cytosol]. MAR04983, encoded by SLC28A1. PMID 12856181, 10772724. Closed in the default model.
- thymidine [cytosol] => thymidine [extracellular]. MAR05034, encoded by SLC29A1 or SLC29A2. PMID 12838422, 12006583, 14747464, 16595656, 17187757, 17279066, 7479738. Closed in the default model.
- 2 Na+ [extracellular] + thymidine [extracellular] => 2 Na+ [cytosol] + thymidine [cytosol]. MAR06356, encoded by SLC28A3. PMID 12856181.
- thymidine [cytosol] <=> thymidine [mitochondria]. MAR05033, encoded by SLC29A1. PMID 12838422, 12006583, 14747464, 16595656, 17187757, 17279066, 7479738.
- thymidine [cytosol] => thymidine [lysosome]. MAR07726, encoded by SLC29A3. Closed in the default model.
- H+ [extracellular] + thymidine [extracellular] => H+ [cytosol] + thymidine [cytosol]. Thymidine Transport in via Proton Symport Reversible, encoded by SLC28A3. Closed in the default model.
- nicotinate [cytosol] <=> nicotinate [extracellular]. MAR04989, no gene assigned. PMID 17928533.
- H+ [extracellular] + nicotinate [extracellular] => H+ [cytosol] + nicotinate [cytosol]. Transport of Nicotinate, encoded by SLC22A13. PMID 18411268, 15728713. Closed in the default model.
- Na+ [extracellular] + nicotinate [extracellular] => Na+ [cytosol] + nicotinate [cytosol]. Nicotinate Transport by Smct1, encoded by SLC5A8. Closed in the default model.
- creatine [cytosol] <=> creatine [extracellular]. MAR04992, encoded by SLC6A8. PMID 11165387, 12110547, 12145274, 15918910, 3896131, 9386672.
- creatine [extracellular] + 2 Na+ [extracellular] => creatine [cytosol] + 2 Na+ [cytosol]. MAR08429, encoded by SLC6A8. Closed in the default model.
- creatine [cytosol] => creatine [mitochondria]. MAR08428, no gene assigned. Closed in the default model.
- cytidine [cytosol] => cytidine [extracellular]. MAR05003, encoded by SLC29A1 or SLC29A2. PMID 12838422, 12006583, 14747464, 16595656, 17187757, 17279066, 7479738. Closed in the default model.
- cytidine [extracellular] + Na+ [extracellular] => cytidine [cytosol] + Na+ [cytosol]. MAR05038, encoded by SLC28A1. PMID 12856181, 10772724. Closed in the default model.
- cytidine [cytosol] <=> cytidine [mitochondria]. MAR07723, encoded by SLC29A1.
- cytidine [cytosol] => cytidine [nucleus]. MAR08447, no gene assigned. Closed in the default model.
- cytidine [cytosol] => cytidine [lysosome]. MAR07722, encoded by SLC29A3. Closed in the default model.
- cytidine [extracellular] + H+ [extracellular] <=> cytidine [cytosol] + H+ [cytosol]. Cytidine Transport in via Proton Symport, Reversible, encoded by SLC28A3.
- cytidine [extracellular] + 2 Na+ [extracellular] => cytidine [cytosol] + 2 Na+ [cytosol]. MAR06361, encoded by SLC28A3. PMID 12856181. Closed in the default model.
- deoxyuridine [cytosol] <=> deoxyuridine [extracellular]. MAR05008, encoded by SLC29A1 or SLC29A2. PMID 12838422, 12006583, 14747464, 16595656, 17187757, 17279066, 7479738.
- deoxyuridine [extracellular] + Na+ [extracellular] => deoxyuridine [cytosol] + Na+ [cytosol]. MAR06352, encoded by SLC28A2 or SLC28A1 or SLC28A3. PMID 12856181, 10772724. Closed in the default model.
- deoxyuridine [cytosol] => deoxyuridine [nucleus]. MAR08868, no gene assigned. Closed in the default model.
- deoxyuridine [extracellular] + 2 Na+ [extracellular] => deoxyuridine [cytosol] + 2 Na+ [cytosol]. MAR06362, encoded by SLC28A3. PMID 12856181. Closed in the default model.
- spermine [cytosol] <=> spermine [extracellular]. MAR05013, encoded by SLC22A1. PMID 1526979.
- H+ [cytosol] + spermine [extracellular] => H+ [extracellular] + spermine [cytosol]. Spermine Transport via Proton Antiport, no gene assigned. PMID 21749716. Closed in the default model.
- ascorbate [extracellular] + Na+ [extracellular] => ascorbate [cytosol] + Na+ [cytosol]. MAR05021, encoded by SLC23A2 or SLC23A1. PMID 14977409. Closed in the default model.
- ascorbate [cytosol] <=> ascorbate [extracellular]. MAR08618, no gene assigned.
- ascorbate [extracellular] + 2 Na+ [extracellular] => ascorbate [cytosol] + 2 Na+ [cytosol]. MAR06275, encoded by SLC23A2 or SLC23A1. PMID 12845532. Closed in the default model.
- ascorbate [extracellular] + ATP [cytosol] + H2O [cytosol] + 2 Na+ [extracellular] => ADP [cytosol] + ascorbate [cytosol] + H+ [cytosol] + 2 Na+ [cytosol] + Pi [cytosol]. Transport of L-Ascorbate by Svct1 Or Svct2 Transporter, encoded by SLC23A2 or SLC23A1. PMID 18094143, 11396616, 17222174. Closed in the default model.
- uridine [cytosol] <=> uridine [extracellular]. MAR05035, encoded by SLC29A1 or SLC29A2. PMID 12838422, 12006583, 14747464, 16595656, 17187757, 17279066, 7479738.
- Na+ [extracellular] + uridine [extracellular] => Na+ [cytosol] + uridine [cytosol]. MAR06351, encoded by SLC28A2 or SLC28A1. PMID 12856181, 10772724. Closed in the default model.
- uridine [cytosol] <=> uridine [mitochondria]. MAR07719, encoded by SLC29A1.
- uridine [cytosol] => uridine [nucleus]. MAR08862, no gene assigned. Closed in the default model.
- uridine [cytosol] => uridine [lysosome]. MAR07718, encoded by SLC29A3. Closed in the default model.
- 2 Na+ [extracellular] + uridine [extracellular] => 2 Na+ [cytosol] + uridine [cytosol]. MAR06358, encoded by SLC28A3. PMID 12856181. Closed in the default model.
- H+ [extracellular] + uridine [extracellular] => H+ [cytosol] + uridine [cytosol]. Uridine Transport in via Proton Symport Reversible, encoded by SLC28A3. Closed in the default model.
- deoxyadenosine [extracellular] + Na+ [extracellular] => deoxyadenosine [cytosol] + Na+ [cytosol]. MAR05039, encoded by SLC28A1. PMID 12856181, 10772724. Closed in the default model.
- deoxyadenosine [cytosol] <=> deoxyadenosine [extracellular]. MAR06367, encoded by SLC29A1 or SLC29A2. PMID 12838422, 12006583, 14747464, 16595656, 17187757, 17279066, 7479738.
- deoxyadenosine [extracellular] + 2 Na+ [extracellular] => deoxyadenosine [cytosol] + 2 Na+ [cytosol]. MAR06363, encoded by SLC28A3. PMID 12856181. Closed in the default model.
- deoxycytidine [extracellular] + Na+ [extracellular] => deoxycytidine [cytosol] + Na+ [cytosol]. MAR05040, encoded by SLC28A1. PMID 12856181, 10772724. Closed in the default model.
- deoxycytidine [cytosol] => deoxycytidine [extracellular]. MAR06368, encoded by SLC29A1 or SLC29A2. PMID 12838422, 12006583, 14747464, 16595656, 17187757, 17279066, 7479738. Closed in the default model.
- deoxycytidine [extracellular] + 2 Na+ [extracellular] => deoxycytidine [cytosol] + 2 Na+ [cytosol]. MAR06364, encoded by SLC28A3. PMID 12856181.
- deoxycytidine [cytosol] <=> deoxycytidine [mitochondria]. MAR08475, encoded by SLC29A1 or SLC29A2. PMID 12838422, 12006583, 14747464, 16595656, 17187757, 17279066, 7479738.
- deoxycytidine [cytosol] <=> deoxycytidine [nucleus]. MAR08476, encoded by SLC29A1 or SLC29A2. PMID 12838422, 12006583, 14747464, 16595656, 17187757, 17279066, 7479738.
- deoxyguanosine [extracellular] + Na+ [extracellular] => deoxyguanosine [cytosol] + Na+ [cytosol]. MAR05041, encoded by SLC28A2. PMID 12856181, 10772724. Closed in the default model.
- deoxyguanosine [cytosol] => deoxyguanosine [extracellular]. MAR06366, encoded by SLC29A1 or SLC29A2. PMID 12838422, 12006583, 14747464, 16595656, 17187757, 17279066, 7479738. Closed in the default model.
- deoxyguanosine [extracellular] + 2 Na+ [extracellular] => deoxyguanosine [cytosol] + 2 Na+ [cytosol]. MAR06359, encoded by SLC28A3. PMID 12856181. Closed in the default model.
- deoxyguanosine [cytosol] => deoxyguanosine [mitochondria]. MAR04997, encoded by SLC29A1 or SLC29A2. PMID 12006583, 16595656, 17187757, 3566277.
- ATP [cytosol] + H2O [cytosol] + S-glutathionyl-2-4-dinitrobenzene [cytosol] => ADP [cytosol] + H+ [cytosol] + Pi [cytosol] + S-glutathionyl-2-4-dinitrobenzene [extracellular]. MAR05444, encoded by ABCC5.
- ATP [cytosol] + H2O [cytosol] + S-glutathionyl-ethacrynic acid [cytosol] => ADP [cytosol] + H+ [cytosol] + Pi [cytosol] + S-glutathionyl-ethacrynic acid [extracellular]. MAR05445, encoded by ABCC5.
- Fe2+ [extracellular] + H+ [extracellular] => Fe2+ [cytosol] + H+ [cytosol]. MAR05987, encoded by SLC11A1 or SLC11A2 or SLC40A1. PMID 14530970.
- Fe2+ [cytosol] => Fe2+ [extracellular]. MAR09197, encoded by SLC40A1.
- Fe2+ [cytosol] => Fe2+ [mitochondria]. MAR05420, encoded by SLC25A37 or SLC25A28.
- Fe2+ [cytosol] + H+ [inner mitochondria] => Fe2+ [mitochondria] + H+ [mitochondria]. Transport of Iron (Fe2+), Mitochondrial, no gene assigned. PMID 10383398, 12755454. Closed in the default model.
- H+ [extracellular] + zinc [extracellular] => H+ [cytosol] + zinc [cytosol]. MAR05989, encoded by SLC7A6 or SLC39A14 or SLC11A2 or SLC39A8 or SLC39A5 or SLC39A6 or SLC39A3 or SLC39A1 or SLC39A4 or SLC39A2 or SLC39A10. PMID 14530970.
- zinc [cytosol] => zinc [extracellular]. MAR06370, encoded by SLC30A1. PMID 12748859.
- H+ [extracellular] + thiamin [extracellular] => H+ [cytosol] + thiamin [cytosol]. MAR06059, encoded by SLC19A2 or SLC19A3. PMID 14770311.
- ATP [cytosol] + H2O [cytosol] + thiamin [cytosol] => ADP [cytosol] + H+ [cytosol] + Pi [cytosol] + thiamin [extracellular]. Transport of Thiamine, no gene assigned. PMID 10964259, 8254515. Closed in the default model.
- thiamin [extracellular] => thiamin [cytosol]. Thiamine Transprot (Passive - Red Blood Cell), no gene assigned. PMID 21749716. Closed in the default model.
- H+ [cytosol] + thiamin [extracellular] => H+ [extracellular] + thiamin [cytosol]. Thiamine Transport in via Proton Antiport, encoded by SLC19A2 or SLC19A3. Closed in the default model.
- bilirubin [extracellular] + HCO3- [cytosol] + S-glutathionyl-2-4-dinitrobenzene [cytosol] => bilirubin [cytosol] + HCO3- [extracellular] + S-glutathionyl-2-4-dinitrobenzene [extracellular]. MAR06109, encoded by SLCO1A2 and SLCO1B3. PMID 14579113, 11076396. Closed in the default model.
- bilirubin [extracellular] + HCO3- [cytosol] + S-glutathionyl-ethacrynic acid [cytosol] => bilirubin [cytosol] + HCO3- [extracellular] + S-glutathionyl-ethacrynic acid [extracellular]. MAR06110, encoded by SLCO1A2 and SLCO1B3. PMID 14579113, 11076396. Closed in the default model.
- HCO3- [cytosol] + prostaglandin D2 [extracellular] + S-glutathionyl-2-4-dinitrobenzene [cytosol] => HCO3- [extracellular] + prostaglandin D2 [cytosol] + S-glutathionyl-2-4-dinitrobenzene [extracellular]. MAR06185, encoded by SLCO1B1. PMID 14579113, 11076396. Closed in the default model.
- HCO3- [cytosol] + prostaglandin D2 [extracellular] + S-glutathionyl-ethacrynic acid [cytosol] => HCO3- [extracellular] + prostaglandin D2 [cytosol] + S-glutathionyl-ethacrynic acid [extracellular]. MAR06186, encoded by SLCO1B1. PMID 14579113, 11076396. Closed in the default model.
- HCO3- [cytosol] + prostaglandin F2alpha [extracellular] + S-glutathionyl-2-4-dinitrobenzene [cytosol] => HCO3- [extracellular] + prostaglandin F2alpha [cytosol] + S-glutathionyl-2-4-dinitrobenzene [extracellular]. MAR06200, encoded by SLCO1B1. PMID 14579113, 11076396. Closed in the default model.
- HCO3- [cytosol] + prostaglandin F2alpha [extracellular] + S-glutathionyl-ethacrynic acid [cytosol] => HCO3- [extracellular] + prostaglandin F2alpha [cytosol] + S-glutathionyl-ethacrynic acid [extracellular]. MAR06201, encoded by SLCO1B1. PMID 14579113, 11076396. Closed in the default model.
- deoxyinosine [extracellular] + Na+ [extracellular] => deoxyinosine [cytosol] + Na+ [cytosol]. MAR06354, encoded by SLC28A2 or SLC28A3. PMID 12856181, 10772724. Closed in the default model.
- deoxyinosine [cytosol] => deoxyinosine [extracellular]. MAR06369, encoded by SLC29A1 or SLC29A2. PMID 12838422, 12006583, 14747464, 16595656, 17187757, 17279066, 7479738. Closed in the default model.
- deoxyinosine [extracellular] + 2 Na+ [extracellular] => deoxyinosine [cytosol] + 2 Na+ [cytosol]. MAR06365, encoded by SLC28A3. PMID 12856181. Closed in the default model.
- nitrite [cytosol] <=> nitrite [extracellular]. MAR06991, no gene assigned.
- H+ [extracellular] + nitrite [extracellular] => H+ [cytosol] + nitrite [cytosol]. Nitrite Dioxide Transport, Assumed Diffusion, no gene assigned. Closed in the default model.
- ATP [cytosol] + 2 Ca2+ [cytosol] + H2O [cytosol] => ADP [cytosol] + 2 Ca2+ [extracellular] + H+ [cytosol] + Pi [cytosol]. MAR07629 (EC 3.6.3.8), encoded by ATP2C1 or ATP2B4 or ATP2C2 or ATP2B3 or ATP2B1 or ATP2A3 or ATP2B2 or ATP2A2 or ATP2A1. Closed in the default model.
- Ca2+ [extracellular] + 4 Na+ [cytosol] + NH4+ [extracellular] => Ca2+ [cytosol] + 4 Na+ [extracellular] + NH4+ [cytosol]. Na+/Ca2+-NH4+ Antiport, encoded by SLC24A1 or SLC24A2. PMID 10484410, 10662833, 11294880, 12379639, 14770312, 9478004. Closed in the default model.
- Ca2+ [cytosol] + 3 Na+ [extracellular] => Ca2+ [extracellular] + 3 Na+ [cytosol]. MAR07630, encoded by SLC8A3 or SLC8A2 or SLC8A1. Closed in the default model.
- Ca2+ [cytosol] + H+ [extracellular] + homocarnosine [cytosol] <=> Ca2+ [extracellular] + H+ [cytosol] + homocarnosine [extracellular]. Transport of Homocarnosine, no gene assigned. PMID 24514908.
- Ca2+ [extracellular] => Ca2+ [cytosol]. Calcium (Ca+2) Transport via Diffusion (Extracellular to Cytosol), no gene assigned. PMID 21749716. Closed in the default model.
- Ca2+ [cytosol] + K+ [cytosol] + 4 Na+ [extracellular] => Ca2+ [extracellular] + K+ [extracellular] + 4 Na+ [cytosol]. MAR07631, encoded by SLC24A1 or SLC24A4 or SLC24A2 or SLC24A3 or SLC24A5. Closed in the default model.
- Ca2+ [cytosol] + 4 Na+ [extracellular] + NH3 [cytosol] => Ca2+ [extracellular] + 4 Na+ [cytosol] + NH3 [extracellular]. MAR07632, encoded by SLC24A1 or SLC24A2. Closed in the default model.
- ATP [cytosol] + Ca2+ [cytosol] + H2O [cytosol] => ADP [cytosol] + Ca2+ [extracellular] + H+ [extracellular] + Pi [cytosol]. Ca ATPase (EC 3.6.3.6), encoded by ATP2B4 or ATP2B3 or ATP2B1 or ATP2B2. PMID 7876199, 8396145.
- D-aspartate [extracellular] + H+ [extracellular] + K+ [cytosol] + 3 Na+ [extracellular] => D-aspartate [cytosol] + H+ [cytosol] + K+ [extracellular] + 3 Na+ [cytosol]. MAR07639, encoded by SLC1A3 or SLC1A6 or SLC1A1 or SLC1A2 or SLC1A7. Closed in the default model.
- D-aspartate [cytosol] <=> D-aspartate [peroxisome]. MAR07640, no gene assigned.
- D-aspartate [cytosol] <=> D-aspartate [extracellular]. D-Aspartate Transport, Extracellular, no gene assigned.
- ATP [cytosol] + estradiol-17beta 3-glucuronide [cytosol] + H2O [cytosol] => ADP [cytosol] + estradiol-17beta 3-glucuronide [extracellular] + H+ [cytosol] + Pi [cytosol]. MAR07650, encoded by ABCC4.
- estradiol-17beta 3-glucuronide [extracellular] + HCO3- [cytosol] => estradiol-17beta 3-glucuronide [cytosol] + HCO3- [extracellular]. MAR07651, encoded by SLCO1A2 or SLCO4A1 or SLCO1B3 or SLCO1B1 or SLCO1C1.
- estradiol-17beta 3-glucuronide [cytosol] <=> estradiol-17beta 3-glucuronide [endoplasmic reticulum]. MAR07649, encoded by SLCO1A2 or SLCO4A1 or SLCO1B3 or SLCO1B1 or SLCO1C1.
- ATP [cytosol] + estradiol-17beta 3-glucuronide [extracellular] + H2O [cytosol] => ADP [cytosol] + estradiol-17beta 3-glucuronide [cytosol] + H+ [cytosol] + Pi [cytosol]. 17Beta-Estradiol 3-Glucosiduronic Acid Transport by ABCa8, encoded by ABCA8. Closed in the default model.
- biotin [extracellular] + H+ [extracellular] => biotin [cytosol] + H+ [cytosol]. MAR07666, encoded by SLC16A1.
- biotin [cytosol] <=> biotin [nucleus]. MAR07665, no gene assigned.
- biotin [cytosol] => biotin [extracellular]. Release of Biotin Across the Basolatral Membrane, no gene assigned. PMID 1953660, 21749321.
- ATP [cytosol] + biotin [extracellular] + H2O [cytosol] + 2 Na+ [extracellular] => ADP [cytosol] + biotin [cytosol] + H+ [cytosol] + 2 Na+ [cytosol] + Pi [cytosol]. MAR07667, encoded by SLC5A6.
- biotin [extracellular] + 2 Na+ [extracellular] => biotin [cytosol] + 2 Na+ [cytosol]. MAR09609, encoded by SLC5A6.
- ATP [cytosol] + biotin [extracellular] + H2O [cytosol] + Na+ [extracellular] => ADP [cytosol] + biotin [cytosol] + H+ [cytosol] + Na+ [cytosol] + Pi [cytosol]. Biotin Transport via Sodium Symport, encoded by SLC5A6. PMID 10329687, 10334869, 12646417, 15561972, 9516450.
- biotin [extracellular] + H+ [cytosol] => biotin [cytosol] + H+ [extracellular]. Biotin Uptake (Antiport), encoded by SLC19A3. PMID 14770311, 15623830. Closed in the default model.
- vitamin D3 [cytosol] => vitamin D3 [extracellular]. MAR08015, no gene assigned.
- 2 HCO3- [cytosol] + Na+ [cytosol] => 2 HCO3- [extracellular] + Na+ [extracellular]. MAR08076, encoded by SLC4A7 or SLC4A4 or SLC4A9 or SLC4A5. Closed in the default model.
- 3 HCO3- [cytosol] + Na+ [cytosol] => 3 HCO3- [extracellular] + Na+ [extracellular]. MAR08077, encoded by SLC4A7 or SLC4A4 or SLC4A9 or SLC4A5. Closed in the default model.
- acetone [extracellular] + H+ [extracellular] => acetone [cytosol] + H+ [cytosol]. MAR08364, encoded by SLC16A7 or SLC16A3 or SLC16A1.
- acetone [cytosol] + H+ [inner mitochondria] => acetone [mitochondria] + H+ [mitochondria]. MAR08365, encoded by SLC16A1.
- acetone [mitochondria] => acetone [extracellular]. Free Diffusion, no gene assigned. PMID 4358819.
- bilirubin [extracellular] + HCO3- [cytosol] => bilirubin [cytosol] + HCO3- [extracellular]. MAR08635, encoded by SLCO1B1. Closed in the default model.
- 2 ATP [cytosol] + 2 H2O [cytosol] + 3 L-metanephrine [cytosol] => 2 ADP [cytosol] + 2 H+ [cytosol] + 3 L-metanephrine [extracellular] + 2 Pi [cytosol]. MAR08922, no gene assigned. Closed in the default model.
- L-metanephrine [extracellular] <=> L-metanephrine [cytosol]. Transport of Metanephrine, no gene assigned. PMID 24870542.
- ATP [cytosol] + H2O [cytosol] + L-metanephrine [cytosol] => ADP [cytosol] + H+ [cytosol] + L-metanephrine [extracellular] + Pi [cytosol]. Metanephrine Secretion via Secretory Vesicle (ATP Driven) (EC 1.1.1.37), no gene assigned. Closed in the default model.
- ATP [cytosol] + H2O [cytosol] + phylloquinone [extracellular] => ADP [cytosol] + H+ [cytosol] + phylloquinone [cytosol] + Pi [cytosol]. MAR08923, no gene assigned. Closed in the default model.
- phylloquinone [cytosol] => phylloquinone [extracellular]. Transport of Vitamin K into Lymph, no gene assigned. PMID 18841274. Closed in the default model.
- D-proline [extracellular] + H+ [extracellular] => D-proline [cytosol] + H+ [cytosol]. MAR08929, encoded by SLC36A1. Closed in the default model.
- D-proline [cytosol] => D-proline [extracellular]. D-Proline Transport, Extracellular, no gene assigned. Closed in the default model.
- HCO3- [cytosol] + prostaglandin D2 [extracellular] => HCO3- [extracellular] + prostaglandin D2 [cytosol]. MAR08932, encoded by SLCO2A1. Closed in the default model.
- etiocholanolone [cytosol] <=> etiocholanolone [extracellular]. MAR09178, no gene assigned.
- D-ornithine [cytosol] => D-ornithine [extracellular]. MAR09180, no gene assigned. Closed in the default model.
- D-ornithine [cytosol] + H+ [extracellular] <=> D-ornithine [extracellular] + H+ [cytosol]. Transport of Ornithine, Extracellular Space, no gene assigned. PMID 12807890.
- creatinine [cytosol] <=> creatinine [extracellular]. MAR09195, encoded by SLC22A2.
- creatinine [extracellular] + H+ [extracellular] => creatinine [cytosol] + H+ [cytosol]. MAR09619, encoded by SLC47A1 or SLC47A2. Closed in the default model.
- coproporphyrin I [cytosol] <=> coproporphyrin I [extracellular]. MAR09649, no gene assigned.
- coproporphyrin I [extracellular] + HCO3- [cytosol] => coproporphyrin I [cytosol] + HCO3- [extracellular]. Transport by OATP1B Carriers into Extracellular Space, encoded by SLCO1B3 or SLCO1B1. PMID 26383540. Closed in the default model.
- ATP [cytosol] + coproporphyrin I [cytosol] + H2O [cytosol] => ADP [cytosol] + coproporphyrin I [extracellular] + H+ [cytosol] + Pi [cytosol]. Transport by Atb Binding Cassette Transporter ABCc2 into Extracellular Space (EC 3.6.3.44), encoded by ABCC2. PMID 19656454. Closed in the default model.
- coproporphyrin III [cytosol] <=> coproporphyrin III [extracellular]. MAR09650, no gene assigned.
- coproporphyrin III [extracellular] + HCO3- [cytosol] => coproporphyrin III [cytosol] + HCO3- [extracellular]. Transport by OATP1B Carriers into Extracellular Space (EC 3.6.3.44), encoded by SLCO1B3 or SLCO1B1 or SLCO2B1. PMID 26383540. Closed in the default model.
- ATP [cytosol] + coproporphyrin III [cytosol] + H2O [cytosol] => ADP [cytosol] + coproporphyrin III [extracellular] + H+ [cytosol] + Pi [cytosol]. Transport by Atb Binding Cassette Transporter ABCc2 into Extracellular Space, encoded by ABCC2 or ABCB6. PMID 19656454, 25573285. Closed in the default model.
- vitamin D3 [cytosol] + H+ [inner mitochondria] => H+ [mitochondria] + vitamin D3 [mitochondria]. MAR02116, encoded by FOSL1.
- vitamin D3 [mitochondria] => vitamin D3 [cytosol]. Vitamin D3 Transport from Mitochondria, no gene assigned.
- vitamin D3 [cytosol] => vitamin D3 [mitochondria]. Vitamin D3 Transport in Mitochondria, no gene assigned. Closed in the default model.
- calcitriol [cytosol] <=> calcitriol [mitochondria]. MAR02127, no gene assigned.
- calcitriol + H+ + NADPH + O2 => calcitetrol + H2O + NADP+ in the mitochondria. MAR02141 (EC 1.14.13.126), encoded by CYP24A1.
- 5-aminolevulinate [cytosol] <=> 5-aminolevulinate [mitochondria]. MAR04743, no gene assigned.
- ATP [mitochondria] + dADP [cytosol] => ATP [cytosol] + dADP [mitochondria]. MAR06332, encoded by SLC25A19. PMID 14598172.
- dADP [mitochondria] + dCDP [cytosol] <=> dADP [cytosol] + dCDP [mitochondria]. MAR07804, encoded by SLC25A19.
- ADP [mitochondria] + dADP [cytosol] => ADP [cytosol] + dADP [mitochondria]. MAR06335, encoded by SLC25A19. PMID 14598172.
- dADP [mitochondria] + dGDP [cytosol] <=> dADP [cytosol] + dGDP [mitochondria]. MAR07806, encoded by SLC25A19.
- dADP [cytosol] + dUDP [mitochondria] <=> dADP [mitochondria] + dUDP [cytosol]. MAR07812, encoded by SLC25A19.
- dADP [cytosol] + dTDP [mitochondria] <=> dADP [mitochondria] + dTDP [cytosol]. MAR07820, encoded by SLC25A19.
- dADP [mitochondria] + dUTP [cytosol] => dADP [cytosol] + dUTP [mitochondria]. MAR07831, encoded by SLC25A19.
- dADP [mitochondria] + dTTP [cytosol] => dADP [cytosol] + dTTP [mitochondria]. MAR07838, encoded by SLC25A19.
- dADP [mitochondria] + dCTP [cytosol] => dADP [cytosol] + dCTP [mitochondria]. MAR07844, encoded by SLC25A19.
- dADP [mitochondria] + dGTP [cytosol] => dADP [cytosol] + dGTP [mitochondria]. MAR07847, encoded by SLC25A19.
- dADP [mitochondria] + dATP [cytosol] => dADP [cytosol] + dATP [mitochondria]. MAR07854, encoded by SLC25A19.
- dTDP [cytosol] + dUDP [mitochondria] <=> dTDP [mitochondria] + dUDP [cytosol]. MAR07808, encoded by SLC25A19.
- dGDP [cytosol] + dTDP [mitochondria] <=> dGDP [mitochondria] + dTDP [cytosol]. MAR07818, encoded by SLC25A19.
- dGDP [cytosol] + dUDP [mitochondria] <=> dGDP [mitochondria] + dUDP [cytosol]. MAR07810, encoded by SLC25A19.
- dCDP [mitochondria] + dGDP [cytosol] <=> dCDP [cytosol] + dGDP [mitochondria]. MAR07824, encoded by SLC25A19.
- dCDP [cytosol] + dUDP [mitochondria] <=> dCDP [mitochondria] + dUDP [cytosol]. MAR07814, encoded by SLC25A19.
- dCDP [cytosol] + dTDP [mitochondria] <=> dCDP [mitochondria] + dTDP [cytosol]. MAR07822, encoded by SLC25A19.
- dATP [cytosol] + dCDP [mitochondria] => dATP [mitochondria] + dCDP [cytosol]. MAR07830, encoded by SLC25A19.
- ADP [mitochondria] + dCDP [cytosol] => ADP [cytosol] + dCDP [mitochondria]. MAR07825, encoded by SLC25A19.
- dCDP [mitochondria] + dUTP [cytosol] => dCDP [cytosol] + dUTP [mitochondria]. MAR07832, encoded by SLC25A19.
- ATP [mitochondria] + dCDP [cytosol] => ATP [cytosol] + dCDP [mitochondria]. MAR07826, encoded by SLC25A19.
- dCDP [mitochondria] + dTTP [cytosol] => dCDP [cytosol] + dTTP [mitochondria]. MAR07840, encoded by SLC25A19.
- dCDP [mitochondria] + dCTP [cytosol] => dCDP [cytosol] + dCTP [mitochondria]. MAR07841, encoded by SLC25A19.
- dCDP [mitochondria] + dGTP [cytosol] => dCDP [cytosol] + dGTP [mitochondria]. MAR07852, encoded by SLC25A19.
- ATP [mitochondria] + dTDP [cytosol] => ATP [cytosol] + dTDP [mitochondria]. MAR07815, encoded by SLC25A19.
- dTDP [mitochondria] + dUTP [cytosol] => dTDP [cytosol] + dUTP [mitochondria]. MAR07827, encoded by SLC25A19.
- ADP [mitochondria] + dTDP [cytosol] => ADP [cytosol] + dTDP [mitochondria]. MAR07816, encoded by SLC25A19.
- dTDP [mitochondria] + dTTP [cytosol] => dTDP [cytosol] + dTTP [mitochondria]. MAR07836, encoded by SLC25A19.
- dTDP [cytosol] => dTDP [nucleus]. MAR07856, no gene assigned. Closed in the default model.
- dATP [cytosol] + dTDP [mitochondria] => dATP [mitochondria] + dTDP [cytosol]. MAR07848, encoded by SLC25A19.
- dGTP [cytosol] + dTDP [mitochondria] => dGTP [mitochondria] + dTDP [cytosol]. MAR07850, encoded by SLC25A19.
- ATP [mitochondria] + dUDP [cytosol] => ATP [cytosol] + dUDP [mitochondria]. MAR06334, encoded by SLC25A19. PMID 14598172.
- dUDP [mitochondria] + dUTP [cytosol] => dUDP [cytosol] + dUTP [mitochondria]. MAR07828, encoded by SLC25A19.
- ADP [mitochondria] + dUDP [cytosol] => ADP [cytosol] + dUDP [mitochondria]. MAR06337, encoded by SLC25A19. PMID 14598172.
- dTTP [cytosol] + dUDP [mitochondria] => dTTP [mitochondria] + dUDP [cytosol]. MAR07835, encoded by SLC25A19.
- dUDP [cytosol] => dUDP [nucleus]. MAR07858, no gene assigned. Closed in the default model.
- dATP [cytosol] + dUDP [mitochondria] => dATP [mitochondria] + dUDP [cytosol]. MAR07839, encoded by SLC25A19.
- dCTP [cytosol] + dUDP [mitochondria] => dCTP [mitochondria] + dUDP [cytosol]. MAR07842, encoded by SLC25A19.
- dGTP [cytosol] + dUDP [mitochondria] => dGTP [mitochondria] + dUDP [cytosol]. MAR07849, encoded by SLC25A19.
- dGDP [mitochondria] + dUTP [cytosol] => dGDP [cytosol] + dUTP [mitochondria]. MAR07829, encoded by SLC25A19.
- ATP [mitochondria] + dGDP [cytosol] => ATP [cytosol] + dGDP [mitochondria]. MAR06333, encoded by SLC25A19. PMID 14598172.
- dGDP [mitochondria] + dTTP [cytosol] => dGDP [cytosol] + dTTP [mitochondria]. MAR07837, encoded by SLC25A19.
- ADP [mitochondria] + dGDP [cytosol] => ADP [cytosol] + dGDP [mitochondria]. MAR06336, encoded by SLC25A19. PMID 14598172.
- dCTP [cytosol] + dGDP [mitochondria] => dCTP [mitochondria] + dGDP [cytosol]. MAR07843, encoded by SLC25A19.
- dGDP [mitochondria] + dGTP [cytosol] => dGDP [cytosol] + dGTP [mitochondria]. MAR07851, encoded by SLC25A19.
- dATP [cytosol] + dGDP [mitochondria] => dATP [mitochondria] + dGDP [cytosol]. MAR07853, encoded by SLC25A19.
- D-ornithine [cytosol] => D-ornithine [peroxisome]. MAR09179, no gene assigned. Closed in the default model.
- D-ornithine [peroxisome] + H+ [cytosol] <=> D-ornithine [cytosol] + H+ [peroxisome]. Transport of Ornithine, Peroxisomal, no gene assigned. PMID 12807890.
- N-acetylneuraminate [cytosol] <=> N-acetylneuraminate [nucleus]. MAR05424, no gene assigned.
- PI pool [cytosol] <=> PI pool [nucleus]. MAR08828, no gene assigned.
- GMP [cytosol] => GMP [nucleus]. MAR08894, no gene assigned. Closed in the default model.
- H+ [cytosol] + N-acetylneuraminate [cytosol] <=> H+ [lysosome] + N-acetylneuraminate [lysosome]. MAR07196, encoded by SLC17A5.
- GMP [cytosol] => GMP [lysosome]. MAR07727, no gene assigned. Closed in the default model.
- GMP [cytosol] <=> GMP [Golgi apparatus]. MAR07331, no gene assigned.
- GDP-L-fucose [cytosol] + GMP [Golgi apparatus] <=> GDP-L-fucose [Golgi apparatus] + GMP [cytosol]. MAR07733, encoded by SLC35C1.
- 7alpha-hydroxycholest-4-en-3-one [cytosol] => 7alpha-hydroxycholest-4-en-3-one [endoplasmic reticulum]. MAR01672, no gene assigned. PMID 12543708. Closed in the default model.
- 7alpha-hydroxycholest-4-en-3-one [endoplasmic reticulum] + ATP [endoplasmic reticulum] + H2O [endoplasmic reticulum] => 7alpha-hydroxycholest-4-en-3-one [cytosol] + ADP [endoplasmic reticulum] + H+ [endoplasmic reticulum] + Pi [endoplasmic reticulum]. Active Transport, no gene assigned. PMID 12543708. Closed in the default model.
- 7alpha-hydroxycholest-4-en-3-one [cytosol] + ATP [cytosol] + H2O [cytosol] => ADP [cytosol] + H+ [cytosol] + Pi [cytosol] + 7alpha-hydroxycholest-4-en-3-one [extracellular]. Transport of 7Alpha-Hydroxycholest-4-En-3-One, Active Transport, encoded by ABCB11 or ABCC3 or ABCC11. PMID 19498215.
- 7alpha-hydroxycholest-4-en-3-one [cytosol] + Na+ [cytosol] <=> Na+ [extracellular] + 7alpha-hydroxycholest-4-en-3-one [extracellular]. Transport of 7Alpha-Hydroxycholest-4-En-3-One, Sodium Symport, encoded by SLC10A1. PMID 19498215.
- apoB100 [cytosol] => apoB100 [endoplasmic reticulum]. MAR05203, no gene assigned. PMID 12006608. Closed in the default model.
- apoE [cytosol] => apoE [endoplasmic reticulum]. MAR05211, no gene assigned. PMID 12006608. Closed in the default model.
- etiocholanolone [cytosol] <=> etiocholanolone [endoplasmic reticulum]. MAR09177, no gene assigned.
- ATP [cytosol] + etiocholanolone [endoplasmic reticulum] + H2O [cytosol] => ADP [cytosol] + etiocholanolone [cytosol] + H+ [cytosol] + Pi [cytosol]. Transport of 3Alpha-Hydroxy-5Beta-Androstan-17-One, Endoplasmatic Reticulum, no gene assigned. PMID 15290871. Closed in the default model.
- ATP [cytosol] + etiocholanolone [cytosol] + H2O [cytosol] => ADP [cytosol] + etiocholanolone [extracellular] + H+ [cytosol] + Pi [cytosol]. Transport of 3Alpha-Hydroxy-5Beta-Androstan-17-One, Extracellular, encoded by ABCB1. PMID 15290871. Closed in the default model.
- Pristanoyl Coenzyme A [peroxisome] => Pristanoyl Coenzyme A [cytosol]. Transport of Pristanoyl Coenzyme A, Peroxisomal, no gene assigned. Closed in the default model.
- ATP [cytosol] + H2O [cytosol] + Pristanoyl Coenzyme A [cytosol] => ADP [cytosol] + H+ [cytosol] + Pi [cytosol] + Pristanoyl Coenzyme A [peroxisome]. Transport of Pristanoylcoa from Cytosol to Peroxisomes., encoded by ABCD3. PMID 11356164.
- ATP [cytosol] + H2O [cytosol] + PS-LD pool [extracellular] => ADP [cytosol] + H+ [cytosol] + Pi [cytosol] + PS-LD pool [cytosol]. Phosphatidylserine Flippase, encoded by ATP8A1 or ATP10A. PMID 10198212, 10856717, 11353404.
- ATP [cytosol] + H2O [cytosol] + PS-LD pool [cytosol] => ADP [cytosol] + H+ [cytosol] + Pi [cytosol] + PS-LD pool [mitochondria]. Phosphatidylserine Flippase, encoded by ATP8A1 or ATP10A. PMID 10198212, 10856717, 11353404.
- PS-LD pool [extracellular] <=> PS-LD pool [cytosol]. Transport of Phosphatidylserine (EC 2.7.8.8), no gene assigned.
- ATP [cytosol] + H2O [cytosol] + PS-LD pool [cytosol] => ADP [cytosol] + H+ [cytosol] + Pi [cytosol] + PS-LD pool [extracellular]. Phosphatidylserine Transport by ABCa1, encoded by ABCA1.
- cholesterol-ester pool [extracellular] <=> cholesterol-ester pool [cytosol]. Cholesterol Ester Transporter, no gene assigned. PMID 12840657.
- cholesterol-ester pool [cytosol] => cholesterol-ester pool [extracellular]. Transport of Cholesterol Ester, no gene assigned. Closed in the default model.
- HCO3- [cytosol] <=> HCO3- [mitochondria]. Free Diffusion, no gene assigned. PMID 911815.
- cobamide-coenzyme [cytosol] => cobamide-coenzyme [extracellular]. Release of B12 by SIMPle Diffusion, no gene assigned.
- cobamide-coenzyme [extracellular] => cobamide-coenzyme [cytosol]. Transport of Adenosylcobalamin into the Intestine, encoded by CUBN and CBLIF and AMN. PMID 19832808.
- H+ [extracellular] + Glycylproline [extracellular] => H+ [cytosol] + Glycylproline [cytosol]. Transport of Glycylproline by the Apical Pept1 Amino Acid Transporters, encoded by SLC15A1. PMID 7858848, 14965252, 14977407, 10330047. Closed in the default model.
- Glycylproline [cytosol] <=> Glycylproline [extracellular]. Transport of Glycylproline, no gene assigned. PMID 24870542.
- H+ [extracellular] + Leucylleucine [extracellular] => H+ [cytosol] + Leucylleucine [cytosol]. Transport of Leucylleucine by the Apical Pept1 Amino Acid Transporters, encoded by SLC15A1. PMID 7858848, 14965252, 14977407, 10330047. Closed in the default model.
- Leucylleucine [cytosol] <=> Leucylleucine [extracellular]. Transport of Leucylleucine, Reversible, no gene assigned. PMID 24870542.
- H+ [extracellular] + L-Prolinylglycine [extracellular] => H+ [cytosol] + L-Prolinylglycine [cytosol]. Transport of Prolylglycine by the Apical Pept1 Amino Acid Transporters, encoded by SLC15A1. PMID 7858848, 14965252, 14977407, 10330047. Closed in the default model.
- L-Prolinylglycine [cytosol] <=> L-Prolinylglycine [extracellular]. Transport of Prolylglycine, no gene assigned. PMID 24870542.
- ATP [cytosol] + H2O [cytosol] + retinal [extracellular] => ADP [cytosol] + H+ [cytosol] + Pi [cytosol] + retinal [cytosol]. Vitamin Transport by ABCa4, encoded by ABCA4. Closed in the default model.
- retinal [cytosol] <=> retinal [extracellular]. Transport of Retinal, no gene assigned. PMID 24870542.
- Na+ [cytosol] + O-propanoylcarnitine [cytosol] => Na+ [extracellular] + O-propanoylcarnitine [extracellular]. Transport of O-Propanoylcarnitine, encoded by SLC22A5.
- O-propanoylcarnitine [extracellular] => O-propanoylcarnitine [cytosol]. Transport of O-Propanoylcarnitine, no gene assigned. Closed in the default model.
- O-propanoylcarnitine [cytosol] => O-propanoylcarnitine [extracellular]. Transport of O-Propanoylcarnitine, Sodium Symport, no gene assigned. Closed in the default model.
- (6Z,9Z)-octadecadienoylcarnitine [cytosol] + Na+ [cytosol] => Na+ [extracellular] + (6Z,9Z)-octadecadienoylcarnitine [extracellular]. Transport of 6Z,9Z-Octadecadienoylcarnitine, encoded by SLC22A5.
- (6Z,9Z)-octadecadienoylcarnitine [extracellular] <=> (6Z,9Z)-octadecadienoylcarnitine [cytosol]. Transport of 6Z,9Z-Octadecadienoylcarnitine, no gene assigned.
- Na+ [cytosol] + octadecenoylcarnitine(5) [cytosol] => Na+ [extracellular] + octadecenoylcarnitine(5) [extracellular]. Transport of L-Oleoylcarnitine, encoded by SLC22A5.
- octadecenoylcarnitine(5) [extracellular] <=> octadecenoylcarnitine(5) [cytosol]. Transport of L-Oleoylcarnitine, no gene assigned.
- Na+ [cytosol] + stearoylcarnitine [cytosol] => Na+ [extracellular] + stearoylcarnitine [extracellular]. Transport of O-Octadecanoyl-R-Carnitine, encoded by SLC22A5.
- stearoylcarnitine [extracellular] <=> stearoylcarnitine [cytosol]. Transport of O-Octadecanoyl-R-Carnitine, no gene assigned.
- Na+ [cytosol] + palmitoleoyl-carnitine [cytosol] => Na+ [extracellular] + palmitoleoyl-carnitine [extracellular]. Transport of Palmitoleoyl-Carnitine, encoded by SLC22A5.
- palmitoleoyl-carnitine [extracellular] <=> palmitoleoyl-carnitine [cytosol]. Transport of Palmitoleoyl-Carnitine, no gene assigned.
- (9E)-octadecenoylcarnitine [cytosol] + Na+ [cytosol] => Na+ [extracellular] + (9E)-octadecenoylcarnitine [extracellular]. Transport of Elaidic Carnitine, Sodium Symport (EC 3.1.1.4), no gene assigned. Closed in the default model.
- (9E)-octadecenoylcarnitine [cytosol] <=> (9E)-octadecenoylcarnitine [extracellular]. Transport of Elaidic Carnitine by Diffusion, no gene assigned.
- (9E)-octadecenoylcarnitine [extracellular] => (9E)-octadecenoylcarnitine [cytosol]. Transport of Elaidic Carnitine, no gene assigned. Closed in the default model.
- Na+ [cytosol] + tetradecenoylcarnitine(5) [cytosol] => Na+ [extracellular] + tetradecenoylcarnitine(5) [extracellular]. Transport of Tetradecanoyl Carnitine, Sodium Symport (EC 3.1.1.4), no gene assigned. Closed in the default model.
- tetradecenoylcarnitine(5) [extracellular] <=> tetradecenoylcarnitine(5) [cytosol]. Transport of Tetradecanoyl Carnitine, no gene assigned.
- 12(S)-HPETE [cytosol] + ATP [cytosol] + H2O [cytosol] => 12(S)-HPETE [extracellular] + ADP [cytosol] + H+ [cytosol] + Pi [cytosol]. Transport of 12-Hydroperoxyeicosa-5, 8, 10, 14-Tetraenoate, by FATP (EC 3.1.1.4), no gene assigned. PMID 9831619, 5555776, 23104810. Closed in the default model.
- 12(S)-HPETE [extracellular] => 12(S)-HPETE [cytosol]. Transport of 12-Hydroperoxyeicosa-5, 8, 10, 14-Tetraenoate, by Diffusion, no gene assigned. PMID 17494091, 17164132, 8593700.
- 15(S)-HPETE [cytosol] + ATP [cytosol] + H2O [cytosol] => ADP [cytosol] + H+ [cytosol] + Pi [cytosol] + 15(S)-HPETE [extracellular]. Transport of 15(S)-HPETE, Active Transport (EC 3.1.1.4), no gene assigned. PMID 23104810. Closed in the default model.
- 15(S)-HPETE [extracellular] => 15(S)-HPETE [cytosol]. Transport of 15(S)-HPETE, Diffusion, no gene assigned. PMID 17494091, 17164132, 8593700.
- 5-aminolevulinate [cytosol] + 2 H+ [cytosol] <=> 2 H+ [extracellular] + 5-aminolevulinate [extracellular]. Transport of 5-Amino-4-Oxopentanoate, Proton Symport (EC 3.1.1.4), no gene assigned. PMID 11752223.
- H+ [extracellular] + 5-aminolevulinate [extracellular] => 5-aminolevulinate [cytosol] + H+ [cytosol]. 5-Aminolevulinate Transport in via Proton Symport, no gene assigned. PMID 21749716. Closed in the default model.
- 11,12-EET [cytosol] + ATP [cytosol] + H2O [cytosol] => ADP [cytosol] + H+ [cytosol] + Pi [cytosol] + 11,12-EET [extracellular]. Transport of 11, 12-EET, FATP, no gene assigned. PMID 23104810. Closed in the default model.
- 11,12-EET [extracellular] => 11,12-EET [cytosol]. Transport of 11, 12-EET, Diffusion, no gene assigned. PMID 17494091, 17164132, 8593700.

Subsystem: Transport reactions